One subsystem of iMiceBrain_APOE_annotated_FINAL (BaloniLab/iMiceBrain), a genome-scale metabolic model of Mus musculus: 56 reactions and 13 genes.

1. Methylenetetrahydrofolate dehydrogenase  NAD, EC 1.5.1.15
   Nicotinamide Adenine Dinucleotide + 5,10-Methylenetetrahydrofolate <-> Nicotinamide Adenine Dinucleotide - Reduced + 5,10-Methenyltetrahydrofolate  (cytoplasm)
   Genes: Mthfd2l or Mthfd2

2. Methenyltetrahydrofolate cyclohydrolase, EC 1.5.1.15, 3.5.4.9
   Water + 5,10-Methenyltetrahydrofolate <-> Proton + 10-Formyltetrahydrofolate  (cytoplasm)
   Genes: Mthfd1 or Mthfd2l

3. Folylpolyglutamate Synthetase (10Fthf)
   Adenosine Triphosphate + 4 L-Glutamate + 10-Formyltetrahydrofolate -> Proton + 3 Water + Adenosine Diphosphate + Orthophosphate + 10-Formyltetrahydrofolate-[Glu](5)  (cytoplasm)
   Genes: Fpgs

4. Folylpolyglutamate synthetase (10fthf)
   Adenosine Triphosphate + L-Glutamate + 10-Formyltetrahydrofolate-[Glu](5) -> Proton + Adenosine Diphosphate + Orthophosphate + 10-Formyltetrahydrofolate-[Glu](6)  (cytoplasm)
   Genes: Fpgs

5. Folylpolyglutamate synthetase (10fthf)
   Adenosine Triphosphate + L-Glutamate + 10-Formyltetrahydrofolate-[Glu](6) -> Proton + Adenosine Diphosphate + Orthophosphate + 10-Formyltetrahydrofolate-[Glu](7)  (cytoplasm)
   Genes: Fpgs

6. 10-formyltetrahydrofolate:NADP+ oxidoreductase, EC 1.5.1.6
   Water + Nicotinamide Adenine Dinucleotide Phosphate + 10-Formyltetrahydrofolate -> Proton + Carbon Dioxide + Nicotinamide Adenine Dinucleotide Phosphate - Reduced + 5,6,7,8-Tetrahydrofolate  (cytoplasm)
   Genes: Aldh1l1 or Aldh1l2

7. Folylpolyglutamyl Synthetase
   6 Adenosine Triphosphate + 6 L-Glutamate + 5,6,7,8-Tetrahydrofolate -> 6 Proton + 6 Adenosine Diphosphate + 6 Orthophosphate + Heptaglutamyl Folate (Thf)  (cytoplasm)
   Genes: Fpgs

8. Gamma-Glutamyl Hydrolase
   6 Water + Heptaglutamyl Folate (Thf) -> 6 L-Glutamate + 5,6,7,8-Tetrahydrofolate  (cytoplasm)
   Genes: Ggh

9. Folylpolyglutamate  synthetase (DHF)
   Adenosine Triphosphate + L-Glutamate + Pentaglutamyl Folate (Dhf) -> Proton + Adenosine Diphosphate + Orthophosphate + Hexaglutamyl Folate (Dhf)  (cytoplasm)
   Genes: Fpgs

10. Folylpolyglutamate synthetase (DHF)
   Adenosine Triphosphate + L-Glutamate + Hexaglutamyl Folate (Dhf) -> Proton + Adenosine Diphosphate + Orthophosphate + Heptaglutamyl Folate (Dhf)  (cytoplasm)
   Genes: Fpgs

11. Folylpolyglutamate Synthetase (Dhf)
   Adenosine Triphosphate + 4 L-Glutamate + 7,8-Dihydrofolate -> Proton + 3 Water + Adenosine Diphosphate + Orthophosphate + Pentaglutamyl Folate (Dhf)  (cytoplasm)
   Genes: Fpgs

12. Folylpolyglutamate synthetase
   Adenosine Triphosphate + L-Glutamate + Hexaglutamyl Folate (Thf) -> Proton + Adenosine Diphosphate + Orthophosphate + Heptaglutamyl Folate (Thf)  (cytoplasm)
   Genes: Fpgs

13. Folylpolyglutamate Synthetase
   Adenosine Triphosphate + 4 L-Glutamate + 5,6,7,8-Tetrahydrofolate -> Proton + 3 Water + Adenosine Diphosphate + Orthophosphate + Pentaglutamyl Folate (Thf)  (cytoplasm)
   Genes: Fpgs

14. Folylpolyglutamate synthetase
   Adenosine Triphosphate + L-Glutamate + Pentaglutamyl Folate (Thf) -> Proton + Adenosine Diphosphate + Orthophosphate + Hexaglutamyl Folate (Thf)  (cytoplasm)
   Genes: Fpgs

15. Formate-tetrahydrofolate ligase, EC 6.3.4.3
   Adenosine Triphosphate + 5,6,7,8-Tetrahydrofolate + Formate -> Adenosine Diphosphate + Orthophosphate + 10-Formyltetrahydrofolate  (cytoplasm)
   Genes: Mthfd1

16. Dihydrofolate reductase, EC 1.5.1.3
   Proton + Nicotinamide Adenine Dinucleotide Phosphate - Reduced + 7,8-Dihydrofolate <-> Nicotinamide Adenine Dinucleotide Phosphate + 5,6,7,8-Tetrahydrofolate  (cytoplasm)
   Genes: Dhfr

17. Methylenetetrahydrofolate dehydrogenase (NADP), EC 1.5.1.5
   5,10-Methylenetetrahydrofolate + Nicotinamide Adenine Dinucleotide Phosphate <-> 5,10-Methenyltetrahydrofolate + Nicotinamide Adenine Dinucleotide Phosphate - Reduced  (cytoplasm)
   Genes: Mthfd1 or Mthfr

18. Methylenetetrahydrofolate dehydrogenase  NADP   mitochondrial, EC 1.5.1.5
   Nicotinamide Adenine Dinucleotide Phosphate + 5,10-Methylenetetrahydrofolate <-> Nicotinamide Adenine Dinucleotide Phosphate - Reduced + 5,10-Methenyltetrahydrofolate  (mitochondrion)
   Genes: Mthfd1l or Mthfd2 or Mthfd1

19. Methenyltetrahydrifikate cyclohydrolase  mitochondrial, EC 1.5.1.15, 3.5.4.9
   Water + 5,10-Methenyltetrahydrofolate <-> Proton + 10-Formyltetrahydrofolate  (mitochondrion)
   Genes: Mthfd1l or Mthfd2

20. Folylpolyglutamate Synthetase (10Fthf), Mitochondrial
   4 L-Glutamate + Adenosine Triphosphate + 10-Formyltetrahydrofolate -> Proton + 3 Water + Orthophosphate + Adenosine Diphosphate + 10-Formyltetrahydrofolate-[Glu](5)  (mitochondrion)
   Genes: Fpgs

21. Folylpolyglutamate synthetase (10fthf), mitochondrial
   L-Glutamate + Adenosine Triphosphate + 10-Formyltetrahydrofolate-[Glu](5) -> Proton + Orthophosphate + Adenosine Diphosphate + 10-Formyltetrahydrofolate-[Glu](6)  (mitochondrion)
   Genes: Fpgs

22. Folylpolyglutamate synthetase (10fthf), mitochondrial
   L-Glutamate + Adenosine Triphosphate + 10-Formyltetrahydrofolate-[Glu](6) -> Proton + Orthophosphate + Adenosine Diphosphate + 10-Formyltetrahydrofolate-[Glu](7)  (mitochondrion)
   Genes: Fpgs

23. Methylenetetrahydrofolate dehydrogenase (NAD), mitochondrial, EC 1.5.1.15
   Nicotinamide Adenine Dinucleotide + 5,10-Methylenetetrahydrofolate <-> Nicotinamide Adenine Dinucleotide - Reduced + 5,10-Methenyltetrahydrofolate  (mitochondrion)
   Genes: Mthfd2

24. Tetrahydrofolate aminomethyltransferase  mitochondrial, EC 2.1.2.10
   Water + 5,10-Methenyltetrahydrofolate -> Proton + 5-Formyltetrahydrofolate  (mitochondrion)
   Genes: Amt

25. 5 formethyltetrahydrofolate cyclo ligase  mitochondrial, EC 6.3.3.2
   Adenosine Triphosphate + 5-Formyltetrahydrofolate -> Orthophosphate + Adenosine Diphosphate + 5,10-Methenyltetrahydrofolate  (mitochondrion)
   Genes: Mthfs or Mthfsl

26. Gamma-glutamyl hydrolase (7THF), lysosomal
   Water + Heptaglutamyl Folate (Thf) -> L-Glutamate + Hexaglutamyl Folate (Thf)  (lysosome)
   Genes: Ggh

27. Gamma-glutamyl hydrolase (6THF), lysosomal
   Water + Hexaglutamyl Folate (Thf) -> L-Glutamate + Pentaglutamyl Folate (Thf)  (lysosome)
   Genes: Ggh

28. Gamma-glutamyl hydrolase (5THF), lysosomal
   4 Water + Pentaglutamyl Folate (Thf) -> 4 L-Glutamate + 5,6,7,8-Tetrahydrofolate  (lysosome)
   Genes: Ggh

29. Gamma-glutamyl hydrolase (7DHF), lysosomal
   Water + Heptaglutamyl Folate (Dhf) -> L-Glutamate + Hexaglutamyl Folate (Dhf)  (lysosome)
   Genes: Ggh

30. Gamma-glutamyl hydrolase (6DHF), lysosomal
   Water + Hexaglutamyl Folate (Dhf) -> L-Glutamate + Pentaglutamyl Folate (Dhf)  (lysosome)
   Genes: Ggh

31. Gamma-glutamyl hydrolase (5DHF), lysosomal
   4 Water + Pentaglutamyl Folate (Dhf) -> 4 L-Glutamate + 7,8-Dihydrofolate  (lysosome)
   Genes: Ggh

32. Gamma-glutamyl hydrolase (10FTHF7GLU), extracellular
   Water + 10-Formyltetrahydrofolate-[Glu](7) -> L-Glutamate + 10-Formyltetrahydrofolate-[Glu](6)  (extracellular)
   Genes: Ggh

33. Gamma-glutamyl hydrolase (10FTHF6GLU), extracellular
   Water + 10-Formyltetrahydrofolate-[Glu](6) -> L-Glutamate + 10-Formyltetrahydrofolate-[Glu](5)  (extracellular)
   Genes: Ggh

34. Gamma-glutamyl hydrolase (10FTHF5GLU), extracellular
   4 Water + 10-Formyltetrahydrofolate-[Glu](5) -> 4 L-Glutamate + 10-Formyltetrahydrofolate  (extracellular)
   Genes: Ggh

35. Gamma-glutamyl hydrolase (7DHF), extracellular
   Water + Heptaglutamyl Folate (Dhf) -> L-Glutamate + Hexaglutamyl Folate (Dhf)  (extracellular)
   Genes: Ggh

36. Gamma-glutamyl hydrolase (6DHF), extracellular
   Water + Hexaglutamyl Folate (Dhf) -> L-Glutamate + Pentaglutamyl Folate (Dhf)  (extracellular)
   Genes: Ggh

37. Gamma-glutamyl hydrolase (5DHF), extracellular
   4 Water + Pentaglutamyl Folate (Dhf) -> 4 L-Glutamate + 7,8-Dihydrofolate  (extracellular)
   Genes: Ggh

38. Gamma-glutamyl hydrolase (7THF), extracellular
   Water + Heptaglutamyl Folate (Thf) -> L-Glutamate + Hexaglutamyl Folate (Thf)  (extracellular)
   Genes: Ggh

39. Gamma-glutamyl hydrolase (6THF), extracellular
   Water + Hexaglutamyl Folate (Thf) -> L-Glutamate + Pentaglutamyl Folate (Thf)  (extracellular)
   Genes: Ggh

40. Gamma-glutamyl hydrolase (5THF), extracellular
   4 Water + Pentaglutamyl Folate (Thf) -> 4 L-Glutamate + 5,6,7,8-Tetrahydrofolate  (extracellular)
   Genes: Ggh

41. Gamma-glutamyl hydrolase (10FTHF7GLU), lysosomal
   Water + 10-Formyltetrahydrofolate-[Glu](7) -> L-Glutamate + 10-Formyltetrahydrofolate-[Glu](6)  (lysosome)
   Genes: Ggh

42. Gamma-glutamyl hydrolase (10FTHF6GLU), lysosomal
   Water + 10-Formyltetrahydrofolate-[Glu](6) -> 10-Formyltetrahydrofolate-[Glu](5) + L-Glutamate  (lysosome)
   Genes: Ggh

43. Gamma-glutamyl hydrolase (10FTHF5GLU), lysosomal
   4 Water + 10-Formyltetrahydrofolate-[Glu](5) -> 10-Formyltetrahydrofolate + 4 L-Glutamate  (lysosome)
   Genes: Ggh

44. 5 10 methylenetetrahydrofolatereductase  NADPH, EC 1.5.1.20
   2 Proton + 5,10-Methylenetetrahydrofolate + Nicotinamide Adenine Dinucleotide Phosphate - Reduced -> Nicotinamide Adenine Dinucleotide Phosphate + 5-Methyltetrahydrofolate  (cytoplasm)
   Genes: Mthfr

45. 5,10-methylenetetrahydrofolate reductase (NADH), EC 1.5.1.20
   2 Proton + Nicotinamide Adenine Dinucleotide - Reduced + 5,10-Methylenetetrahydrofolate <-> Nicotinamide Adenine Dinucleotide + 5-Methyltetrahydrofolate  (cytoplasm)
   Genes: Mthfr

46. Dihydrofolate reductase  mitochondrial, EC 1.5.1.3
   Proton + Nicotinamide Adenine Dinucleotide Phosphate - Reduced + 7,8-Dihydrofolate -> Nicotinamide Adenine Dinucleotide Phosphate + 5,6,7,8-Tetrahydrofolate  (mitochondrion)
   Genes: Dhfr

47. Formate tetrahydrofolate ligase  mitochondrial irreversible, EC 6.3.4.3
   Adenosine Triphosphate + Formate + 5,6,7,8-Tetrahydrofolate -> Orthophosphate + Adenosine Diphosphate + 10-Formyltetrahydrofolate  (mitochondrion)
   Genes: Mthfd1l or Mthfd1

48. Folylpolyglutamate Synthetase, Mitochondrial
   4 L-Glutamate + Adenosine Triphosphate + 5,6,7,8-Tetrahydrofolate -> Proton + 3 Water + Orthophosphate + Adenosine Diphosphate + Pentaglutamyl Folate (Thf)  (mitochondrion)
   Genes: Fpgs

49. Folylpolyglutamate synthetase, mitochondrial
   L-Glutamate + Adenosine Triphosphate + Pentaglutamyl Folate (Thf) -> Proton + Orthophosphate + Adenosine Diphosphate + Hexaglutamyl Folate (Thf)  (mitochondrion)
   Genes: Fpgs

50. Folylpolyglutamate synthetase, mitochondrial
   L-Glutamate + Adenosine Triphosphate + Hexaglutamyl Folate (Thf) -> Proton + Orthophosphate + Adenosine Diphosphate + Heptaglutamyl Folate (Thf)  (mitochondrion)
   Genes: Fpgs

51. Folylpolyglutamate Synthetase (Dhf), Mitochondrial
   4 L-Glutamate + Adenosine Triphosphate + 7,8-Dihydrofolate -> Proton + 3 Water + Orthophosphate + Adenosine Diphosphate + Pentaglutamyl Folate (Dhf)  (mitochondrion)
   Genes: Fpgs

52. Folylpolyglutamate  synthetase (DHF), mitochondrial
   L-Glutamate + Adenosine Triphosphate + Pentaglutamyl Folate (Dhf) -> Proton + Orthophosphate + Adenosine Diphosphate + Hexaglutamyl Folate (Dhf)  (mitochondrion)
   Genes: Fpgs

53. Folylpolyglutamate synthetase (DHF), mitochondrial
   L-Glutamate + Adenosine Triphosphate + Hexaglutamyl Folate (Dhf) -> Proton + Orthophosphate + Adenosine Diphosphate + Heptaglutamyl Folate (Dhf)  (mitochondrion)
   Genes: Fpgs

54. Folate reductase, EC 1.5.1.3
   Nicotinamide Adenine Dinucleotide Phosphate - Reduced + Folate -> Nicotinamide Adenine Dinucleotide Phosphate + 7,8-Dihydrofolate  (cytoplasm)
   Genes: Dhfr

55. Dihydrofolate reductase (NAD+), EC 1.5.1.3
   Proton + Nicotinamide Adenine Dinucleotide - Reduced + 7,8-Dihydrofolate -> Nicotinamide Adenine Dinucleotide + 5,6,7,8-Tetrahydrofolate  (cytoplasm)
   Genes: Dhfr

56. Dihydrofolate:NAD+ oxidoreductase Folate biosynthesis EC:1.5.1.3
   Nicotinamide Adenine Dinucleotide + 7,8-Dihydrofolate <-> Nicotinamide Adenine Dinucleotide - Reduced + Folate  (cytoplasm)
   Genes: Dhfr

Subsystem: Folate metabolism